KBase model GCF_000020545.1: Reactions with no subsystem (part 2 of 2)
Organism: Chlorobium phaeobacteroides BS1
203 reactions and 164 genes.

97. 8-methyl-3-oxo-decanoyl-ACP:NADP+ oxidoreductase (rxn05368_c0), EC 1.1.1.0
   NADPH + H+ + 8-methyl-3-oxo-decanoyl-ACP <=> NADP + 8-methyl-3-hydroxy-decanoyl-ACP  (cytosol)
   Genes: CPHAMN1_RS02345 and CPHAMN1_RS01385 and CPHAMN1_RS00930 and CPHAMN1_RS06890

98. 8-methyl-3-hydroxy-decanoyl-ACP hydro-lyase (rxn05369_c0), EC 4.2.1.0
   8-methyl-3-hydroxy-decanoyl-ACP => H2O + 8-methyl-trans-dec-2-enoyl-ACP  (cytosol)

99. 8-methyl-trans-dec-2-enoyl-ACP:NAD+ oxidoreductase (A-specific) (rxn05435_c0), EC 1.3.1.0
   NADH + H+ + 8-methyl-trans-dec-2-enoyl-ACP => NAD + 8-methyl-decanoyl-ACP  (cytosol)
   Genes: CPHAMN1_RS04005

100. 8-methyl-decanoyl-ACP:malonyl-[acyl-carrier-protein] C-acyltransferase (decarboxylating) (rxn05371_c0), EC 2.3.1.0
   Malonyl-acyl-carrierprotein- + 8-methyl-decanoyl-ACP => CO2 + ACP + 10-methyl-3-oxo-dodecanoyl-ACP  (cytosol)
   Genes: CPHAMN1_RS00920 and CPHAMN1_RS00940

101. 10-methyl-3-oxo-dodecanoyl-ACP:NADP+ oxidoreductase (rxn05372_c0), EC 1.1.1.0
   NADPH + H+ + 10-methyl-3-oxo-dodecanoyl-ACP <=> NADP + 10-methyl-3-hydroxy-dodecanoyl-ACP  (cytosol)
   Genes: CPHAMN1_RS00930 and CPHAMN1_RS01385 and CPHAMN1_RS02345 and CPHAMN1_RS06890

102. 10-methyl-3-hydroxy-dodecanoyl-ACP hydro-lyase (rxn05373_c0), EC 4.2.1.0
   10-methyl-3-hydroxy-dodecanoyl-ACP => H2O + 10-methyl-trans-dodec-2-enoyl-ACP  (cytosol)

103. 10-methyl-trans-dodec-2-enoyl-ACP:NAD+ oxidoreductase (A-specific) (rxn05436_c0), EC 1.3.1.0
   NADH + H+ + 10-methyl-trans-dodec-2-enoyl-ACP => NAD + 10-methyl-dodecanoyl-ACP  (cytosol)
   Genes: CPHAMN1_RS04005

104. 10-methyl-dodecanoyl-ACP:malonyl-[acyl-carrier-protein] C-acyltransferase (decarboxylating) (rxn05375_c0), EC 2.3.1.0
   Malonyl-acyl-carrierprotein- + 10-methyl-dodecanoyl-ACP => CO2 + ACP + 12-methyl-3-oxo-tetra-decanoyl-ACP  (cytosol)
   Genes: CPHAMN1_RS00920 and CPHAMN1_RS00940

105. 12-methyl-3-oxo-tetra-decanoyl-ACP:NADP+ oxidoreductase (rxn05376_c0), EC 1.1.1.0
   NADPH + H+ + 12-methyl-3-oxo-tetra-decanoyl-ACP <=> NADP + 12-methyl-3-hydroxy-tetra-decanoyl-ACP  (cytosol)
   Genes: CPHAMN1_RS00930 and CPHAMN1_RS01385 and CPHAMN1_RS02345 and CPHAMN1_RS06890

106. 12-methyl-3-hydroxy-tetra-decanoyl-ACP hydro-lyase (rxn05377_c0), EC 4.2.1.0
   12-methyl-3-hydroxy-tetra-decanoyl-ACP => H2O + 12-methyl-trans-tetra-dec-2-enoyl-ACP  (cytosol)

107. 12-methyl-trans-tetra-dec-2-enoyl-ACP:NAD+ oxidoreductase (A-specific) (rxn05437_c0), EC 1.3.1.0
   NADH + H+ + 12-methyl-trans-tetra-dec-2-enoyl-ACP => NAD + 12-methyl-tetra-decanoyl-ACP  (cytosol)
   Genes: CPHAMN1_RS04005

108. 12-methyl-tetra-decanoyl-ACP:malonyl-[acyl-carrier-protein] C-acyltransferase (decarboxylating) (rxn05379_c0), EC 2.3.1.0
   Malonyl-acyl-carrierprotein- + 12-methyl-tetra-decanoyl-ACP => CO2 + ACP + 14-methyl-3-oxo-hexa-decanoyl-ACP  (cytosol)
   Genes: CPHAMN1_RS00920 and CPHAMN1_RS00940

109. 14-methyl-3-oxo-hexa-decanoyl-ACP:NADP+ oxidoreductase (rxn05380_c0), EC 1.1.1.0
   NADPH + H+ + 14-methyl-3-oxo-hexa-decanoyl-ACP <=> NADP + 14-methyl-3-hydroxy-hexa-decanoyl-ACP  (cytosol)
   Genes: CPHAMN1_RS02345 and CPHAMN1_RS01385 and CPHAMN1_RS00930 and CPHAMN1_RS06890

110. 14-methyl-3-hydroxy-hexa-decanoyl-ACP hydro-lyase (rxn05381_c0), EC 4.2.1.0
   14-methyl-3-hydroxy-hexa-decanoyl-ACP => H2O + 14-methyl-trans-hexa-dec-2-enoyl-ACP  (cytosol)

111. 14-methyl-trans-hexa-dec-2-enoyl-ACP:NAD+ oxidoreductase (A-specific) (rxn05438_c0), EC 1.3.1.0
   NADH + H+ + 14-methyl-trans-hexa-dec-2-enoyl-ACP => NAD + 14-methyl-hexa-decanoyl-ACP  (cytosol)
   Genes: CPHAMN1_RS04005

112. anteisoheptadecanoyl-lipoteichoic acid synthesis (n=24), linked, N-acetylglucosamine substituted (rxn10311_c0), EC 2.7.8.-
   24 UDP-N-acetylglucosamine + Anteisoheptadecanoyllipoteichoic acid (n=24), linked, unsubstituted <=> 24 UDP + Anteisoheptadecanoyllipoteichoic acid (n=24), linked, N-acetyl-D-glucosamine  (cytosol)
   Genes: CPHAMN1_RS09810 and CPHAMN1_RS09815

113. citrate hydroxymutase (rxn00973_c0), EC 4.2.1.3
   Citrate <=> Isocitrate  (cytosol)
   Genes: CPHAMN1_RS12190 and CPHAMN1_RS09070

114. DNA replication (rxn13783_c0)
   => DNA replication  (cytosol)
   Genes: CPHAMN1_RS00005 and CPHAMN1_RS02425 and CPHAMN1_RS00845 and CPHAMN1_RS02360 and CPHAMN1_RS10930 and CPHAMN1_RS03160 and CPHAMN1_RS00645 and CPHAMN1_RS12175 and CPHAMN1_RS00525 and CPHAMN1_RS03040 and CPHAMN1_RS05035 and CPHAMN1_RS07070 and CPHAMN1_RS00595 and CPHAMN1_RS00010 and CPHAMN1_RS03985 and CPHAMN1_RS04550 and CPHAMN1_RS10925 and CPHAMN1_RS00075 and CPHAMN1_RS02525

115. aminopeptidase (rxn12637_c0), EC 3.4.13.18
   H2O + gly-asp-L <=> Glycine + L-Aspartate  (cytosol)
   Genes: CPHAMN1_RS11280 or CPHAMN1_RS03030 or CPHAMN1_RS06960 or CPHAMN1_RS06865

116. Gly-Phe aminopeptidase (rxn12846_c0), EC 3.4.11.2
   H2O + Gly-Phe <=> Glycine + L-Phenylalanine  (cytosol)
   Genes: CPHAMN1_RS11280 or CPHAMN1_RS03030 or CPHAMN1_RS06960 or CPHAMN1_RS06865

117. aminopeptidase (rxn12641_c0), EC 3.4.13.18
   H2O + L-alanylglycine <=> Glycine + L-Alanine  (cytosol)
   Genes: CPHAMN1_RS11280 or CPHAMN1_RS03030 or CPHAMN1_RS06960 or CPHAMN1_RS06865

118. Gly-Try aminopeptidase (rxn12847_c0), EC 3.4.11.2
   H2O + Gly-Tyr <=> Glycine + L-Tyrosine  (cytosol)
   Genes: CPHAMN1_RS11280 or CPHAMN1_RS03030 or CPHAMN1_RS06960 or CPHAMN1_RS06865

119. aminopeptidase (rxn12646_c0), EC 3.4.13.18
   H2O + Gly-Gln <=> Glycine + L-Glutamine  (cytosol)
   Genes: CPHAMN1_RS11280 or CPHAMN1_RS03030 or CPHAMN1_RS06960 or CPHAMN1_RS06865

120. Gly-Cys aminopeptidase (rxn12844_c0), EC 3.4.11.2
   H2O + Gly-Cys <=> Glycine + L-Cysteine  (cytosol)
   Genes: CPHAMN1_RS11280 or CPHAMN1_RS03030 or CPHAMN1_RS06960 or CPHAMN1_RS06865

121. methionyl aminopeptidase (rxn12634_c0)
   H2O + gly-glu-L <=> L-Glutamate + Glycine  (cytosol)
   Genes: CPHAMN1_RS11280 or CPHAMN1_RS03030 or CPHAMN1_RS06960 or CPHAMN1_RS06865

122. 10-Formyltetrahydrofolate:L-glutamate ligase (ADP-forming) (rxn01210_c0), EC 6.3.2.12, 6.3.2.17
   ATP + L-Glutamate + 10-Formyltetrahydrofolate => ADP + Phosphate + H+ + 10-Formyl-THF-L-glutamate  (cytosol)
   Genes: CPHAMN1_RS02160

123. methionyl aminopeptidase (rxn12640_c0)
   H2O + ala-L-glu-L <=> L-Glutamate + L-Alanine  (cytosol)
   Genes: CPHAMN1_RS11280 or CPHAMN1_RS03030 or CPHAMN1_RS06960 or CPHAMN1_RS06865

124. 4-Hydroxy-L-glutamate:2-oxoglutarate aminotransferase (rxn02339_c0), EC 2.6.1.23
   2-Oxoglutarate + 4-Hydroxy-L-glutamate <=> L-Glutamate + 4-Hydroxy-2-oxoglutarate  (cytosol)
   Genes: CPHAMN1_RS05530 and CPHAMN1_RS06280 and CPHAMN1_RS08875

125. methionyl aminopeptidase (rxn12644_c0)
   H2O + ala-L-Thr-L <=> L-Alanine + L-Threonine  (cytosol)
   Genes: CPHAMN1_RS11280 or CPHAMN1_RS03030 or CPHAMN1_RS06960 or CPHAMN1_RS06865

126. aminopeptidase (rxn12639_c0), EC 3.4.13.18
   H2O + Ala-Gln <=> L-Alanine + L-Glutamine  (cytosol)
   Genes: CPHAMN1_RS11280 or CPHAMN1_RS03030 or CPHAMN1_RS06960 or CPHAMN1_RS06865

127. aminopeptidase (rxn12633_c0), EC 3.4.13.18
   H2O + ala-L-asp-L <=> L-Alanine + L-Aspartate  (cytosol)
   Genes: CPHAMN1_RS11280 or CPHAMN1_RS03030 or CPHAMN1_RS06960 or CPHAMN1_RS06865

128. aminopeptidase (rxn12642_c0), EC 3.4.13.18
   H2O + Ala-His <=> L-Alanine + L-Histidine  (cytosol)
   Genes: CPHAMN1_RS11280 or CPHAMN1_RS03030 or CPHAMN1_RS06960 or CPHAMN1_RS06865

129. methionyl aminopeptidase (rxn12636_c0)
   H2O + H+ + met-L-ala-L <=> L-Alanine + L-Methionine  (cytosol)
   Genes: CPHAMN1_RS11280 or CPHAMN1_RS03030 or CPHAMN1_RS06960 or CPHAMN1_RS06865

130. aminopeptidase (rxn12635_c0), EC 3.4.13.18
   H2O + Gly-Met <=> Glycine + L-Methionine  (cytosol)
   Genes: CPHAMN1_RS11280 or CPHAMN1_RS03030 or CPHAMN1_RS06960 or CPHAMN1_RS06865

131. Gly-Leu aminopeptidase (rxn12845_c0), EC 3.4.11.2
   H2O + Gly-Leu <=> Glycine + L-Leucine  (cytosol)
   Genes: CPHAMN1_RS11280 or CPHAMN1_RS03030 or CPHAMN1_RS06960 or CPHAMN1_RS06865

132. methionyl aminopeptidase (rxn12645_c0)
   H2O + gly-asn-L <=> Glycine + L-Asparagine  (cytosol)
   Genes: CPHAMN1_RS11280 or CPHAMN1_RS03030 or CPHAMN1_RS06960 or CPHAMN1_RS06865

133. rxn11940 (rxn11940_c0)
   H2O + NAD + Mg-Protoporphyrin IX 13-monomethyl ester <=> NADH + H+ + 13(1)-Hydroxy-Mg-protoporphyrin IX 13-monomethyl ester  (cytosol)
   Genes: CPHAMN1_RS10965

134. rxn11941 (rxn11941_c0)
   NAD + 13(1)-Hydroxy-Mg-protoporphyrin IX 13-monomethyl ester <=> NADH + H+ + 13(1)-Oxo-Mg-protoporphyrin IX 13-monomethyl ester  (cytosol)
   Genes: CPHAMN1_RS10965

135. rxn11942 (rxn11942_c0)
   NAD + 13(1)-Oxo-Mg-protoporphyrin IX 13-monomethyl ester <=> NADH + 2 H+ + Divinylprotochlorophyllide  (cytosol)
   Genes: CPHAMN1_RS10965

136. 2-Acetolactate carboxy-lyase (rxn02113_c0), EC 4.1.1.5
   H+ + ALCTT => CO2 + ACTN  (cytosol)
   Genes: CPHAMN1_RS06720

137. NAD kinase (dTTP) (rxn10060_c0), EC 2.7.1.23
   NAD + TTP <=> NADP + H+ + dTDP  (cytosol)
   Genes: CPHAMN1_RS12020

138. palmitoyl-lipoteichoic acid synthesis (n=24), linked, N-acetylglucosamine substituted (rxn10307_c0), EC 2.7.8.-
   24 UDP-N-acetylglucosamine + Palmitoyllipoteichoic acid (n=24), linked, unsubstituted <=> 24 UDP + Palmitoyllipoteichoic acid (n=24), linked, N-acetyl-D-glucosamine  (cytosol)
   Genes: CPHAMN1_RS09810 and CPHAMN1_RS09815

139. methionyl aminopeptidase (rxn12638_c0)
   H2O + gly-pro-L => Glycine + L-Proline  (cytosol)
   Genes: CPHAMN1_RS11280 or CPHAMN1_RS03030 or CPHAMN1_RS06960 or CPHAMN1_RS06865

140. FACOAL150(anteiso) (rxn05248_c0), EC 6.2.1.3
   ATP + CoA + fa4 => PPi + AMP + fa4coa  (cytosol)
   Genes: CPHAMN1_RS06430 and CPHAMN1_RS06910

141. pyruvate ferredoxin oxidoreductase (rxn05938_c0), EC 1.2.7.1
   CO2 + Acetyl-CoA + H+ + Reducedferredoxin <=> CoA + Pyruvate + Oxidizedferredoxin  (cytosol)
   Genes: CPHAMN1_RS02955

142. 2-Acetolactate pyruvate-lyase (carboxylating) (rxn02185_c0), EC 2.2.1.6
   TPP + ALCTT <=> Pyruvate + 2-Hydroxyethyl-ThPP  (cytosol)
   Genes: CPHAMN1_RS08560 and CPHAMN1_RS08565

143. (S)-2-Aceto-2-hydroxybutanoate pyruvate-lyase (carboxylating) (rxn03194_c0), EC 2.2.1.6
   2-Oxobutyrate + 2-Hydroxyethyl-ThPP <=> TPP + 2-Aceto-2-hydroxybutanoate  (cytosol)
   Genes: CPHAMN1_RS08560 and CPHAMN1_RS08565

144. anteisopentadecanoyl-lipoteichoic acid synthesis (n=24), linked, N-acetylglucosamine substituted (rxn10314_c0), EC 2.7.8.-
   24 UDP-N-acetylglucosamine + Anteisopentadecanoyllipoteichoic acid (n=24), linked, unsubstituted <=> 24 UDP + Anteisopentadecanoyllipoteichoic acid (n=24), linked, N-acetyl-D-glucosamine  (cytosol)
   Genes: CPHAMN1_RS09810 and CPHAMN1_RS09815

145. NCAIR synthetase and NCAIR mutase (rxn05229_c0)
   ATP + H2CO3 + AIR => ADP + Phosphate + H+ + 5'-Phosphoribosyl-4-carboxy-5-aminoimidazole  (cytosol)
   Genes: CPHAMN1_RS03285

146. 14-methyl-trans-pentadec-2-enoyl-ACP:NAD+ oxidoreductase (A-specific) (rxn05450_c0), EC 1.3.1.0
   NADH + H+ + 14-methyl-trans-pentadec-2-enoyl-ACP => NAD + 14-methyl-pentadecanoyl-ACP  (cytosol)
   Genes: CPHAMN1_RS04005

147. 4-amino-5-hydroxymethyl-2-methylpyrimidine synthetase (rxn09997_c0)
   H2O + AIR <=> 0.5 O2 + Phosphate + H+ + Glycolaldehyde + Toxopyrimidine  (cytosol)
   Genes: CPHAMN1_RS04530

148. Acetyl-CoA:carbon-dioxide ligase (ADP-forming) (rxn06673_c0), EC 6.4.1.2
   Acetyl-CoA + Carboxybiotin-carboxyl-carrier protein => Malonyl-CoA + Holo-[carboxylase]  (cytosol)
   Genes: CPHAMN1_RS01665 and CPHAMN1_RS05825 and CPHAMN1_RS10145

149. 10-methyl-trans-undec-2-enoyl-ACP:NAD+ oxidoreductase (A-specific) (rxn05448_c0), EC 1.3.1.0
   NADH + H+ + 10-methyl-trans-undec-2-enoyl-ACP => NAD + 10-methyl-undecanoyl-ACP  (cytosol)
   Genes: CPHAMN1_RS04005

150. 10-methyl-undecanoyl-ACP:malonyl-[acyl-carrier-protein] C-acyltransferase (decarboxylating) (rxn05425_c0), EC 2.3.1.0
   Malonyl-acyl-carrierprotein- + 10-methyl-undecanoyl-ACP => CO2 + ACP + 12-methyl-3-oxo-tridecanoyl-ACP  (cytosol)
   Genes: CPHAMN1_RS00920 and CPHAMN1_RS00940

151. 12-methyl-3-oxo-tridecanoyl-ACP:NADP+ oxidoreductase (rxn05426_c0), EC 1.1.1.0
   NADPH + H+ + 12-methyl-3-oxo-tridecanoyl-ACP <=> NADP + 12-methyl-3-hydroxy-tridecanoyl-ACP  (cytosol)
   Genes: CPHAMN1_RS02345 and CPHAMN1_RS01385 and CPHAMN1_RS00930 and CPHAMN1_RS06890

152. 6-methyl-trans-hept-2-enoyl-ACP:NAD+ oxidoreductase (A-specific) (rxn05446_c0), EC 1.3.1.0
   NADH + H+ + 6-methyl-trans-hept-2-enoyl-ACP => NAD + 6-methyl-heptanoyl-ACP  (cytosol)
   Genes: CPHAMN1_RS04005

153. 6-methyl-heptanoyl-ACP:malonyl-[acyl-carrier-protein] C-acyltransferase (decarboxylating) (rxn05417_c0), EC 2.3.1.0
   Malonyl-acyl-carrierprotein- + 6-methyl-heptanoyl-ACP => CO2 + ACP + 8-methyl-3-oxo-nonanoyl-ACP  (cytosol)
   Genes: CPHAMN1_RS00920 and CPHAMN1_RS00940

154. 8-methyl-3-oxo-nonanoyl-ACP:NADP+ oxidoreductase (rxn05418_c0), EC 1.1.1.0
   NADPH + H+ + 8-methyl-3-oxo-nonanoyl-ACP <=> NADP + 8-methyl-3-hydroxy-nonanoyl-ACP  (cytosol)
   Genes: CPHAMN1_RS00930 and CPHAMN1_RS01385 and CPHAMN1_RS02345 and CPHAMN1_RS06890

155. guanylate kinase (GMP:dATP) (rxn09562_c0)
   H+ + dATP + GMP <=> GDP + dADP  (cytosol)
   Genes: CPHAMN1_RS02085

156. RNA transcription (rxn13784_c0)
   => RNA transcription  (cytosol)
   Genes: CPHAMN1_RS07540 and CPHAMN1_RS00915 and CPHAMN1_RS06410 and CPHAMN1_RS12680 and CPHAMN1_RS11255 and CPHAMN1_RS01635 and CPHAMN1_RS01640 and CPHAMN1_RS10125 and CPHAMN1_RS02050

157. Ferrocytochrome-c:oxygen oxidoreductase (rxn00058_c0), EC 1.7.2.1, 1.9.3.1
   O2 + 4 H+ + 4 Cytochrome c2+ <=> 2 H2O + 4 Cytochrome c3+  (cytosol)
   Genes: CPHAMN1_RS07850 or CPHAMN1_RS07860 or CPHAMN1_RS07865

158. aldehyde dehydrogenase (aminoacetaldehyde, NAD) (rxn05735_c0)
   H2O + NAD + Aminoacetaldehyde => NADH + Glycine + 2 H+  (cytosol)
   Genes: CPHAMN1_RS10550

159. aminopeptidase (rxn12643_c0), EC 3.4.13.18
   H2O + Ala-Leu => L-Alanine + L-Leucine  (cytosol)
   Genes: CPHAMN1_RS11280 or CPHAMN1_RS03030 or CPHAMN1_RS06960 or CPHAMN1_RS06865

160. FACOAL170(anteiso) (rxn05251_c0), EC 6.2.1.3
   ATP + CoA + fa12 => PPi + AMP + fa12coa  (cytosol)
   Genes: CPHAMN1_RS06430 and CPHAMN1_RS06910

161. Protein biosynthesis (rxn13782_c0)
   => Protein biosynthesis  (cytosol)
   Genes: CPHAMN1_RS11350 and CPHAMN1_RS00855 and CPHAMN1_RS03015 and CPHAMN1_RS01620 and CPHAMN1_RS09005 and CPHAMN1_RS03000 and CPHAMN1_RS11300 and CPHAMN1_RS11260 and CPHAMN1_RS11385 and CPHAMN1_RS11355 and CPHAMN1_RS11345 and CPHAMN1_RS11270 and CPHAMN1_RS06400 and CPHAMN1_RS00880 and CPHAMN1_RS02150 and CPHAMN1_RS11305 and CPHAMN1_RS04180 and CPHAMN1_RS11325 and CPHAMN1_RS11340 and CPHAMN1_RS01630 and CPHAMN1_RS00890 and CPHAMN1_RS11235 and CPHAMN1_RS11290 and CPHAMN1_RS02230 and CPHAMN1_RS04795 and CPHAMN1_RS09890 and CPHAMN1_RS00850 and CPHAMN1_RS11390 and CPHAMN1_RS05040 and CPHAMN1_RS11315 and CPHAMN1_RS11250 and CPHAMN1_RS00870 and CPHAMN1_RS01625 and CPHAMN1_RS10285 and CPHAMN1_RS02075 and CPHAMN1_RS11330 and CPHAMN1_RS09420 and CPHAMN1_RS02785 and CPHAMN1_RS05545 and CPHAMN1_RS11375 and CPHAMN1_RS06415 and CPHAMN1_RS10020 and CPHAMN1_RS04485 and CPHAMN1_RS11370 and CPHAMN1_RS11380 and CPHAMN1_RS11365 and CPHAMN1_RS04140 and CPHAMN1_RS10015 and CPHAMN1_RS04175 and CPHAMN1_RS11415 and CPHAMN1_RS11360 and CPHAMN1_RS08110 and CPHAMN1_RS10815 and CPHAMN1_RS10250 and CPHAMN1_RS12305 and CPHAMN1_RS11470 and CPHAMN1_RS12295 and CPHAMN1_RS11395 and CPHAMN1_RS12685 and CPHAMN1_RS01690 and CPHAMN1_RS10130 and CPHAMN1_RS00875 and CPHAMN1_RS11320 and CPHAMN1_RS04835 and CPHAMN1_RS11310 and CPHAMN1_RS11265 and CPHAMN1_RS11410 and CPHAMN1_RS00840 and CPHAMN1_RS10025 and CPHAMN1_RS02030 and CPHAMN1_RS11295

162. Adenosine 3',5'-bisphosphate 3'-phosphohydrolase (rxn00137_c0), EC 3.1.3.7
   H2O + Adenosine 3-5-bisphosphate => Phosphate + AMP  (cytosol)
   Genes: CPHAMN1_RS09470

163. 2-Acetolactate methylmutase (rxn02187_c0), EC 5.4.99.3
   ALCTT <=> 2-Oxo-3-hydroxyisovalerate  (cytosol)
   Genes: CPHAMN1_RS08570

164. 3-Oxooctodecanoyl-ACP:malonyl-[acyl-carrier-protein] C-acyltransferase (decarboxylating) (rxn05460_c0), EC 2.3.1.0
   hexadecanoyl-acp + Malonyl-acyl-carrierprotein- => CO2 + ACP + 3-Oxooctodecanoyl-ACP  (cytosol)
   Genes: CPHAMN1_RS00920 and CPHAMN1_RS00940

165. 3-Hydroxyoctodecanoyl-ACP:NADP+ oxidoreductase (rxn05461_c0), EC 1.1.1.0
   NADPH + H+ + 3-Oxooctodecanoyl-ACP <=> NADP + 3-Hydroxyoctodecanoyl-ACP  (cytosol)
   Genes: CPHAMN1_RS02345 and CPHAMN1_RS01385 and CPHAMN1_RS00930 and CPHAMN1_RS06890

166. isopentadecanoyl-lipoteichoic acid synthesis (n=24), linked, N-acetylglucosamine substituted (rxn10313_c0), EC 2.7.8.-
   24 UDP-N-acetylglucosamine + Isopentadecanoyllipoteichoic acid (n=24), linked, unsubstituted <=> 24 UDP + Isopentadecanoyllipoteichoic acid (n=24), linked, N-acetyl-D-glucosamine  (cytosol)
   Genes: CPHAMN1_RS09810 and CPHAMN1_RS09815

167. rxn04132 (rxn04132_c0)
   H2O + 5-Hydroxyisourate => CO2 + H+ + (R)-Allantoin  (cytosol)

168. D-mannose-6-phosphate aldose-ketose-isomerase (rxn00559_c0), EC 5.3.1.8
   D-mannose-6-phosphate <=> D-fructose-6-phosphate  (cytosol)
   Genes: CPHAMN1_RS09480

169. D-glucose-6-phosphate aldose-ketose-isomerase (rxn00558_c0), EC 5.3.1.9
   D-glucose-6-phosphate <=> D-fructose-6-phosphate  (cytosol)
   Genes: CPHAMN1_RS05685

170. isoheptadecanoyl-lipoteichoic acid synthesis (n=24), linked, N-acetylglucosamine substituted (rxn10310_c0), EC 2.7.8.-
   24 UDP-N-acetylglucosamine + Isoheptadecanoyllipoteichoic acid (n=24), linked, unsubstituted <=> 24 UDP + Isoheptadecanoyllipoteichoic acid (n=24), linked, N-acetyl-D-glucosamine  (cytosol)
   Genes: CPHAMN1_RS09810 and CPHAMN1_RS09815

171. FACOAL140(ISO) (rxn05247_c0), EC 6.2.1.3
   ATP + CoA + fa1 => PPi + AMP + fa1coa  (cytosol)
   Genes: CPHAMN1_RS06910 and CPHAMN1_RS06430

172. 4-methyl-trans-pent-2-enoyl-ACP:NAD+ oxidoreductase (A-specific) (rxn05445_c0), EC 1.3.1.0
   NADH + H+ + 4-methyl-trans-pent-2-enoyl-ACP => NAD + 4-methyl-pentanoyl-ACP  (cytosol)
   Genes: CPHAMN1_RS04005

173. 4-methyl-pentanoyl-ACP:malonyl-[acyl-carrier-protein] C-acyltransferase (decarboxylating) (rxn05413_c0), EC 2.3.1.0
   Malonyl-acyl-carrierprotein- + 4-methyl-pentanoyl-ACP => CO2 + ACP + 6-methyl-3-oxo-heptanoyl-ACP  (cytosol)
   Genes: CPHAMN1_RS00920 and CPHAMN1_RS00940

174. 6-methyl-3-oxo-heptanoyl-ACP:NADP+ oxidoreductase (rxn05414_c0), EC 1.1.1.0
   NADPH + H+ + 6-methyl-3-oxo-heptanoyl-ACP <=> NADP + 6-methyl-3-hydroxy-heptanoyl-ACP  (cytosol)
   Genes: CPHAMN1_RS02345 and CPHAMN1_RS01385 and CPHAMN1_RS00930 and CPHAMN1_RS06890

175. 12-methyl-trans-tridec-2-enoyl-ACP:NAD+ oxidoreductase (A-specific) (rxn05449_c0), EC 1.3.1.0
   NADH + H+ + 12-methyl-trans-tridec-2-enoyl-ACP => NAD + 12-methyl-tridecanoyl-ACP  (cytosol)
   Genes: CPHAMN1_RS04005

176. 12-methyl-tridecanoyl-ACP:malonyl-[acyl-carrier-protein] C-acyltransferase (decarboxylating) (rxn05429_c0), EC 2.3.1.0
   Malonyl-acyl-carrierprotein- + 12-methyl-tridecanoyl-ACP => CO2 + ACP + 14-methyl-3-oxo-pentadecanoyl-ACP  (cytosol)
   Genes: CPHAMN1_RS00920 and CPHAMN1_RS00940

177. 14-methyl-3-oxo-pentadecanoyl-ACP:NADP+ oxidoreductase (rxn05430_c0), EC 1.1.1.0
   NADPH + H+ + 14-methyl-3-oxo-pentadecanoyl-ACP <=> NADP + 14-methyl-3-hydroxy-pentadecanoyl-ACP  (cytosol)
   Genes: CPHAMN1_RS02345 and CPHAMN1_RS01385 and CPHAMN1_RS00930 and CPHAMN1_RS06890

178. Glycerone phosphate phosphohydrolase (alkaline optimum) (rxn00743_c0), EC 3.1.3.1, 3.1.3.2
   H2O + Glycerone-phosphate => Phosphate + Glycerone  (cytosol)
   Genes: CPHAMN1_RS02595 and CPHAMN1_RS12860 and CPHAMN1_RS12220

179. glycerol-3-phosphate: acyl-coa acyltransferase (16:0) (rxn10202_c0), EC 2.3.1.15
   H+ + Glycerol-3-phosphate + Palmitoyl-CoA => CoA + 1-hexadecanoyl-sn-glycerol 3-phosphate  (cytosol)
   Genes: CPHAMN1_RS12075 and CPHAMN1_RS00945

180. palmitoyl-1-acylglycerol-3-phosphate O-acyltransferase (rxn10211_c0), EC 2.3.1.51
   Palmitoyl-CoA + 1-hexadecanoyl-sn-glycerol 3-phosphate => CoA + 1,2-dihexadecanoyl-sn-glycerol 3-phosphate  (cytosol)
   Genes: CPHAMN1_RS01485

181. 4a-hydroxytetrahydrobiopterin hydro-lyase (rxn03236_c0), EC 4.2.1.96
   4a-Hydroxytetrahydrobiopterin <=> H2O + Dihydrobiopterin  (cytosol)
   Genes: CPHAMN1_RS03980

182. FACOAL170(ISO) (rxn05252_c0), EC 6.2.1.3
   ATP + CoA + fa11 => PPi + AMP + fa11coa  (cytosol)
   Genes: CPHAMN1_RS06430 and CPHAMN1_RS06910

183. stearoyl-lipoteichoic acid synthesis (n=24), linked, N-acetylglucosamine substituted (rxn10309_c0), EC 2.7.8.-
   24 UDP-N-acetylglucosamine + Stearoyllipoteichoic acid (n=24), linked, unsubstituted <=> 24 UDP + Stearoyllipoteichoic acid (n=24), linked, N-acetyl-D-glucosamine  (cytosol)
   Genes: CPHAMN1_RS09810 and CPHAMN1_RS09815

184. FACOAL150(ISO) (rxn05249_c0), EC 6.2.1.3
   ATP + CoA + fa3 => PPi + AMP + fa3coa  (cytosol)
   Genes: CPHAMN1_RS06430 and CPHAMN1_RS06910

185. Dihydrolipoamide:NAD+ oxidoreductase (rxn01241_c0), EC 1.8.1.4
   NAD + Dihydrolipoamide <=> NADH + H+ + Lipoamide  (cytosol)
   Genes: CPHAMN1_RS05195

186. isohexadecanoyl-lipoteichoic acid synthesis (n=24), linked, N-acetylglucosamine substituted (rxn10315_c0), EC 2.7.8.-
   24 UDP-N-acetylglucosamine + Isohexadecanoyllipoteichoic acid (n=24), linked, unsubstituted <=> 24 UDP + Isohexadecanoyllipoteichoic acid (n=24), linked, N-acetyl-D-glucosamine  (cytosol)
   Genes: CPHAMN1_RS09810 and CPHAMN1_RS09815

187. 8-methyl-trans-non-2-enoyl-ACP:NAD+ oxidoreductase (A-specific) (rxn05447_c0), EC 1.3.1.0
   NADH + H+ + 8-methyl-trans-non-2-enoyl-ACP => NAD + 8-methyl-nonanoyl-ACP  (cytosol)
   Genes: CPHAMN1_RS04005

188. 8-methyl-nonanoyl-ACP:malonyl-[acyl-carrier-protein] C-acyltransferase (decarboxylating) (rxn05421_c0), EC 2.3.1.0
   Malonyl-acyl-carrierprotein- + 8-methyl-nonanoyl-ACP => CO2 + ACP + 10-methyl-3-oxo-undecanoyl-ACP  (cytosol)
   Genes: CPHAMN1_RS00920 and CPHAMN1_RS00940

189. 10-methyl-3-oxo-undecanoyl-ACP:NADP+ oxidoreductase (rxn05422_c0), EC 1.1.1.0
   NADPH + H+ + 10-methyl-3-oxo-undecanoyl-ACP <=> NADP + 10-methyl-3-hydroxy-undecanoyl-ACP  (cytosol)
   Genes: CPHAMN1_RS02345 and CPHAMN1_RS01385 and CPHAMN1_RS00930 and CPHAMN1_RS06890

190. 1,4-alpha-glucan-branching enzyme (rxn05740_c0)
   Phosphate + Glycogen <=> Glucose-1-phosphate + glycogen(n-1)  (cytosol)
   Genes: CPHAMN1_RS03080

191. rxn04133 (rxn04133_c0)
   H2O + 5-Hydroxyisourate => CO2 + H+ + Allantoin  (cytosol)

192. myristoyl-lipoteichoic acid synthesis (n=24), linked, N-acetylglucosamine substituted (rxn10308_c0), EC 2.7.8.-
   24 UDP-N-acetylglucosamine + Myristoyllipoteichoic acid (n=24), linked, unsubstituted <=> 24 UDP + Myristoyllipoteichoic acid (n=24), linked, N-acetyl-D-glucosamine  (cytosol)
   Genes: CPHAMN1_RS09810 and CPHAMN1_RS09815

193. protein-dithiol:NADP+ oxidoreductase (rxn06526_c0), EC 1.8.1.8
   NADP + Protein dithiol <=> NADPH + H+ + Protein disulfide  (cytosol)
   Genes: CPHAMN1_RS10165

194. trans-Octodec-2-enoyl-ACP:NAD+ oxidoreductase (A-specific) (rxn05464_c0), EC 1.3.1.0
   NADH + H+ + trans-Octodec-2-enoyl-ACP => NAD + Octodecanoyl-ACP  (cytosol)
   Genes: CPHAMN1_RS04005

195. isotetradecanoyl-lipoteichoic acid synthesis (n=24), linked, N-acetylglucosamine substituted (rxn10312_c0), EC 2.7.8.-
   24 UDP-N-acetylglucosamine + Isotetradecanoyllipoteichoic acid (n=24), linked, unsubstituted <=> 24 UDP + Isotetradecanoyllipoteichoic acid (n=24), linked, N-acetyl-D-glucosamine  (cytosol)
   Genes: CPHAMN1_RS09810 and CPHAMN1_RS09815

196. 2-octaprenylphenol hydroxylase (rxn12225_c0)
   O2 + 2 2-Octaprenylphenol => 2 2-Octaprenyl-6-hydroxyphenol  (cytosol)

197. rxn12008 (rxn12008_c0), EC 2.5.1.-
   Isopentenyldiphosphate + all-trans-Heptaprenyl diphosphate => PPi + H+ + Farnesylfarnesylgeraniol  (cytosol)

198. stearoyl-cardiolipin synthase (rxn10336_c0)
   2 Phosphatidylglycerol dioctadecanoyl => Glycerol + Stearoylcardiolipin (B. subtilis)  (cytosol)

199. 2-octaprenyl-6-methoxyphenol hydroxylase (rxn12224_c0)
   O2 + 2-Octaprenyl-6-methoxyphenol => H2O + 2-Octaprenyl-6-methoxy-1,4-benzoquinone  (cytosol)

200. peptide-methionine:thioredoxin-disulfide S-oxidoreductase (rxn07438_c0), EC 1.8.4.12
   H2O + trdox + Peptide-L-methionine <=> trdrd + Peptide-L-methionine (R)-S-oxide  (cytosol)
   Genes: CPHAMN1_RS00420

201. hydrogen peroxide reductase (thioredoxin) (rxn09296_c0), EC 1.11.1.-
   H2O2 + trdrd => 2 H2O + trdox  (cytosol)
   Genes: CPHAMN1_RS05995 and CPHAMN1_RS07255

202. Spermidine synthase (rxn13085_c0)
   S-Adenosyl-L-methionine + Putrescine => CO2 + 5-Methylthioadenosine + Spermidine  (cytosol)

203. S-Adenosyl-L-methionine hydrolase (rxn00125_c0), EC 3.3.1.2
   H+ + 5-Methylthioadenosine + L-Homoserine => H2O + S-Adenosyl-L-methionine  (cytosol)